# Cardiolipin Biosynthesis CL(i-12:0/i-24:0/i-22:0/a-25:0) (SMP0054907, PW055815)

Organism: Homo sapiens
Category: Disease

## Description
Cardiolipin (CL) is an important component of the inner mitochondrial membrane where it constitutes about 20% of the total lipid composition. It is essential for the optimal function of numerous enzymes that are involved in mitochondrial energy metabolism. (Wikipedia) Cardiolipin biosynthesis occurs mainly in the mitochondria, but there also exists an alternative synthesis route for CDP-diacylglycerol that takes place in the endoplasmic reticulum. This second route may supplement this pathway. All membrane-localized enzymes are coloured dark green in the image. First, dihydroxyacetone phosphate (or glycerone phosphate) from glycolysis is used by the cytosolic enzyme glycerol-3-phosphate dehydrogenase [NAD(+)] to synthesize sn-glycerol 3-phosphate. Second, the mitochondrial outer membrane enzyme glycerol-3-phosphate acyltransferase esterifies an acyl-group to the sn-1 position of sn-glycerol 3-phosphate to form 1-acyl-sn-glycerol 3-phosphate (lysophosphatidic acid or LPA). Third, the enzyme 1-acyl-sn-glycerol-3-phosphate acyltransferase converts LPA into phosphatidic acid (PA or 1,2-diacyl-sn-glycerol 3-phosphate) by esterifying an acyl-group to the sn-2 position of the glycerol backbone. PA is then transferred to the inner mitochondrial membrane to continue cardiolipin synthesis. Fourth, magnesium-dependent phosphatidate cytidylyltransferase catalyzes the conversion of PA into CDP-diacylglycerol. Fifth, CDP-diacylglycerol--glycerol-3-phosphate 3-phosphatidyltransferase synthesizes phosphatidylglycerophosphate (PGP). Sixth, phosphatidylglycerophosphatase and protein-tyrosine phosphatase dephosphorylates PGP to form phosphatidylglycerol (PG). Last, cardiolipin synthase catalyzes the synthesis of cardiolipin by transferring a phosphatidyl group from a second CDP-diacylglycerol to PG. It requires a divalent metal cation cofactor. Newly synthesized cardiolipins undergo remodeling, a process carried out by the enzyme tafazzin. A mutated tafazzin gene disrupts this post-synthetic remodeling and causes Barth syndrome (BTHS), an X-linked human disease (PMID: 16973164). BTHS patients seem to lack acyl specificity and consequently, many potential cardiolipin species can exist (PMID: 16226238).

## Proteins
Phosphatidate cytidylyltransferase 2 (CDS2, O95674); Cardiolipin synthase (CRLS1, Q9UJA2); CDP-diacylglycerol--glycerol-3-phosphate 3-phosphatidyltransferase, mitochondrial (PGS1, Q32NB8); Glycerol-3-phosphate acyltransferase 1, mitochondrial (GPAM, Q9HCL2); Glycerol-3-phosphate dehydrogenase [NAD(+)], cytoplasmic (GPD1, P21695); Phosphatidylglycerophosphatase and protein-tyrosine phosphatase 1 (PTPMT1, Q8WUK0); 1-acyl-sn-glycerol-3-phosphate acyltransferase epsilon (AGPAT5, Q9NUQ2)

## Metabolites
CDP-DG(i-12:0/i-24:0); CDP-DG(i-22:0/a-25:0); CL(i-12:0/i-24:0/i-22:0/a-25:0); Coenzyme A; Cytidine monophosphate; Cytidine triphosphate; Dihydroxyacetone phosphate; Glycerol 3-phosphate; Hydrogen Ion; Isododecanoyl-CoA; Isotetracosanoyl-CoA; LPA(i-12:0/0:0); NAD; NADH; PA(i-12:0/i-24:0); PG(i-12:0/i-24:0); PGP(i-12:0/i-24:0); Phosphate; Pyrophosphate; Water

## Reactions and transport
1. NADH + Dihydroxyacetone phosphate + Hydrogen Ion => NAD + Glycerol 3-phosphate; catalyst: Glycerol-3-phosphate dehydrogenase [NAD(+)], cytoplasmic (GPD1)
2. Isododecanoyl-CoA + Glycerol 3-phosphate => Coenzyme A + LPA(i-12:0/0:0); catalyst: Glycerol-3-phosphate acyltransferase 1, mitochondrial (GPAM)
3. LPA(i-12:0/0:0) + Isotetracosanoyl-CoA => Coenzyme A + PA(i-12:0/i-24:0); catalyst: 1-acyl-sn-glycerol-3-phosphate acyltransferase epsilon (AGPAT5)
4. PA(i-12:0/i-24:0) + Cytidine triphosphate => CDP-DG(i-12:0/i-24:0) + Pyrophosphate; catalyst: Phosphatidate cytidylyltransferase 2 (CDS2); EC 2.7.7.41
5. CDP-DG(i-12:0/i-24:0) + Glycerol 3-phosphate => Cytidine monophosphate + PGP(i-12:0/i-24:0); catalyst: CDP-diacylglycerol--glycerol-3-phosphate 3-phosphatidyltransferase, mitochondrial (PGS1); EC 2.7.8.5
6. Water + PGP(i-12:0/i-24:0) => PG(i-12:0/i-24:0) + Phosphate; catalyst: Phosphatidylglycerophosphatase and protein-tyrosine phosphatase 1 (PTPMT1)
7. PG(i-12:0/i-24:0) + CDP-DG(i-22:0/a-25:0) => Cytidine monophosphate + CL(i-12:0/i-24:0/i-22:0/a-25:0); catalyst: Cardiolipin synthase (CRLS1)

## Linked pathways
Glycolysis via Dihydroxyacetone phosphate

## References
PMID 16678169, PMID 21173190, PMID 22409430, PMID 18238778, PMID 16460752, PMID 24549054, PMID 7772607, PMID 14702039, PMID 17974005